# Cardiolipin Biosynthesis CL(12:0(3-OH)/15:0/12:0(3-OH)/15:0) (SMP0673037)

Organism: Escherichia coli O157:H7
Category: Metabolite Pathway / Metabolic
Propagated by homology from SMP0641373

## Description
Phospholipids are membrane components in E. coli. The major phospholipids of E. coli are phosphatidylethanolamine, phosphatidylglycerol, and cardiolipin. All phospholipids contain sn-glycerol-3-phosphate esterified with fatty acids at the sn-1 and sn-2 positions. The reaction starts from a glycerone phosphate (dihydroxyacetone phosphate) produced in glycolysis. The glycerone phosphate is transformed into an sn-glycerol 3-phosphate (glycerol 3 phosphate) by NADPH-driven glycerol-3-phosphate dehydrogenase. sn-Glycerol 3-phosphate is transformed to a 1-acyl-sn-glycerol 3-phosphate (lysophosphatidic acid). This can be achieved by an sn-glycerol-3-phosphate acyltransferase that interacts either with a long-chain acyl-CoA or with an acyl-[acp]. The 1-acyl-sn-glycerol 3-phosphate is transformed into a 1,2-diacyl-sn-glycerol 3-phosphate (phosphatidic acid) through a 1-acylglycerol-3-phosphate O-acyltransferase. This compound is then converted into a CPD-diacylglycerol through a CTP phosphatidate cytididyltransferase. CPD-diacylglycerol can be transformed either into an L-1-phosphatidylserine or an L-1-phosphatidylglycerol-phosphate through a phosphatidylserine synthase or a phosphatidylglycerophosphate synthase, respectively. The L-1-phosphatidylserine transforms into L-1-phosphatidylethanolamine through a phosphatidylserine decarboxylase. On the other hand, L-1-phosphatidylglycerol-phosphate gets transformed into an L-1-phosphatidyl-glycerol through a phosphatidylglycerophosphatase. These 2 products combine to produce a cardiolipin and an ethanolamine. The L-1 phosphatidyl-glycerol can also interact with cardiolipin synthase resulting in a glycerol and a cardiolipin.

## References
PMID 8041620, PMID 9278503, PMID 16738553, PMID 10074094, PMID 6251087, PMID 6997313, PMID 1557036, PMID 2995358, PMID 2002065, PMID 9205837, PMID 3042771, PMID 7610040, PMID 2846511, PMID 8940025, PMID 9097039, PMID 2846510, PMID 8905232